biomass (danielpgp1012/Systems-Biology): Nucleotide Salvage Pathway
Organism: Escherichia coli str. K-12 substr. MG1655
3 reactions and 4 genes.

1. Adenylate kinase (ADK1), EC 2.7.4.3
   AMP + ATP <-> 2 ADP  (cytosol)
   Genes: adk

2. Nucleoside-triphosphatase (ATP) (NTP1), EC 3.6.1.15, 3.6.1.3, 3.6.1.5
   ATP + H2O -> ADP + H+ + Phosphate  (cytosol)
   Genes: hscC or rsgA

3. Nucleoside triphosphate pyrophosphorylase (atp) (NTPP6), EC 3.6.1.8, 3.6.1.9
   ATP + H2O -> AMP + Diphosphate  (cytosol)
   Genes: mazG